AGORA2 Roseburia nov ERR171282: Plant polysaccharide degradation
Organism: Roseburia nov ERR171282
6 reactions and 7 genes.

1. arabinotriose arabinosidase (ARABASE3e), EC 3.2.1.55
   Arabinotriose + 2 H2O -> 3 L-arabinose  (extracellular space)
   Genes: ERR171282.contigs.RAST.CDS.592

2. a-galactosidase (stachyose) (STYSGH), EC 3.2.1.22
   H2O + Stachyose <-> D-Galactose + Raffinose  (cytosol)
   Genes: ERR171282.contigs.RAST.CDS.2827 or ERR171282.contigs.RAST.CDS.1065 or ERR171282.contigs.RAST.CDS.1070

3. Raffinose galactohydrolase (RAFGH), EC 3.2.1.22
   H2O + Raffinose -> D-Galactose + Sucrose  (cytosol)
   Genes: ERR171282.contigs.RAST.CDS.1070 or ERR171282.contigs.RAST.CDS.1065 or ERR171282.contigs.RAST.CDS.2827

4. sucrose hydrolyzing enzyme (SUCR), EC 3.2.1.26
   H2O + Sucrose -> D-Fructose + D-glucose  (cytosol)
   Genes: ERR171282.contigs.RAST.CDS.57

5. raffinose hydrolyzing enzyme (RAFH), EC 3.2.1.26
   H2O + Raffinose -> D-Fructose + Melibiose  (cytosol)
   Genes: ERR171282.contigs.RAST.CDS.1096 or ERR171282.contigs.RAST.CDS.2351

6. a-galactosidase (melibiose) (GALS3), EC 3.2.1.22
   H2O + Melibiose -> D-Galactose + D-glucose  (cytosol)
   Genes: ERR171282.contigs.RAST.CDS.1070 or ERR171282.contigs.RAST.CDS.1065 or ERR171282.contigs.RAST.CDS.2827

Genes: ERR171282.contigs.RAST.CDS.592, ERR171282.contigs.RAST.CDS.1070, ERR171282.contigs.RAST.CDS.1065, ERR171282.contigs.RAST.CDS.2827, ERR171282.contigs.RAST.CDS.1096, ERR171282.contigs.RAST.CDS.2351, ERR171282.contigs.RAST.CDS.57